Purine and Pyrimidine Biosynthesis in Clostridium pasteurianum BC1
Subsystem of EMBL GEMs Clostridium pasteurianum BC1, a genome-scale metabolic model of Clostridium pasteurianum BC1. It holds 23 reactions and 27 genes.
The model file names no subsystems; reactions are grouped by the subsystem or pathway that their identifiers have in BiGG, VMH, KEGG or MetaCyc, so a group may be only a fragment of its pathway.

1. Adenylosuccinate synthase, EC 6.3.4.4
   L-Aspartate + GTP + IMP → N6-(1,2-Dicarboxyethyl)-AMP + GDP + 2 H+ + Phosphate  (cytosol)
   Genes: WP_015617779.1

2. Adenylsuccinate lyase, EC 4.3.2.2
   N6-(1,2-Dicarboxyethyl)-AMP ⇌ AMP + Fumarate  (cytosol)
   Genes: WP_015615768.1

3. Adenylosuccinate lyase, EC 4.3.2.2
   (S)-2-[5-Amino-1-(5-phospho-D-ribosyl)imidazole-4-carboxamido]succinate ⇌ 5-Amino-1-(5-Phospho-D-ribosyl)imidazole-4-carboxamide + Fumarate  (cytosol)
   Genes: WP_015615768.1

4. Phosphoribosylaminoimidazolecarboxamide formyltransferase, EC 2.1.2.3
   10-Formyltetrahydrofolate + 5-Amino-1-(5-Phospho-D-ribosyl)imidazole-4-carboxamide ⇌ 5-Formamido-1-(5-phospho-D-ribosyl)imidazole-4-carboxamide + 5,6,7,8-Tetrahydrofolate  (cytosol)
   Genes: WP_015613877.1 or WP_015615250.1

5. IMP cyclohydrolase, EC 3.5.4.10
   H2O + IMP ⇌ 5-Formamido-1-(5-phospho-D-ribosyl)imidazole-4-carboxamide  (cytosol)
   Genes: WP_015613877.1 or WP_015615250.1

6. Phosphoribosylglycinamide formyltransferase, EC 2.1.2.2
   10-Formyltetrahydrofolate + N1-(5-Phospho-D-ribosyl)glycinamide ⇌ N2-Formyl-N1-(5-phospho-D-ribosyl)glycinamide + H+ + 5,6,7,8-Tetrahydrofolate  (cytosol)
   Genes: WP_015615249.1

7. Phosphoribosylformylglycinamidine synthase, EC 6.3.5.3
   ATP + N2-Formyl-N1-(5-phospho-D-ribosyl)glycinamide + L-Glutamine + H2O → ADP + 2-(Formamido)-N1-(5-phospho-D-ribosyl)acetamidine + L-Glutamate + H+ + Phosphate  (cytosol)
   Genes: WP_015615244.1

8. Phosphoribosylaminoimidazole synthase, EC 6.3.3.1
   ATP + 2-(Formamido)-N1-(5-phospho-D-ribosyl)acetamidine → ADP + 5-amino-1-(5-phospho-D-ribosyl)imidazole + 2 H+ + Phosphate  (cytosol)
   Genes: WP_015615248.1

9. Phosphoribosylaminoimidazole carboxylase, EC 6.3.4.18
   5-amino-1-(5-phospho-D-ribosyl)imidazole + ATP + Bicarbonate → 5-phosphoribosyl-5-carboxyaminoimidazole + ADP + H+ + Phosphate  (cytosol)
   Genes: WP_015614126.1

10. Phosphoribosylaminoimidazole carboxylase (mutase rxn), EC 5.4.99.18
   5-amino-1-(5-phospho-D-ribosyl)imidazole-4-carboxylate ⇌ 5-phosphoribosyl-5-carboxyaminoimidazole  (cytosol)
   Genes: WP_015614126.1

11. Aspartate carbamoyltransferase, EC 2.1.3.2
   L-Aspartate + Carbamoyl phosphate → N-Carbamoyl-L-aspartate + H+ + Phosphate  (cytosol)
   Genes: WP_015614868.1 and WP_015614869.1

12. Dihydroorotase, EC 3.5.2.3
   (S)-Dihydroorotate + H2O ⇌ N-Carbamoyl-L-aspartate + H+  (cytosol)
   Genes: WP_015614870.1

13. CTP synthase (glutamine), EC 6.3.4.2
   ATP + L-Glutamine + H2O + UTP → ADP + CTP + L-Glutamate + 2 H+ + Phosphate  (cytosol)
   Genes: WP_015613760.1

14. Dihydroorotic acid (menaquinone-8)
   (S)-Dihydroorotate + Menaquinone 8 → Menaquinol 8 + Orotate  (cytosol)
   Genes: WP_015614872.1 and WP_015614873.1

15. Orotate phosphoribosyltransferase, EC 2.4.2.10
   Orotidine 5'-phosphate + Diphosphate ⇌ Orotate + 5-Phospho-alpha-D-ribose 1-diphosphate  (cytosol)
   Genes: WP_015614874.1

16. Glutamine phosphoribosyldiphosphate amidotransferase, EC 2.4.2.14
   L-Glutamine + H2O + 5-Phospho-alpha-D-ribose 1-diphosphate → L-Glutamate + Diphosphate + 5-Phospho-beta-D-ribosylamine  (cytosol)
   Genes: WP_015615247.1

17. Phosphoribosylglycinamide synthase, EC 6.3.4.13
   ATP + Glycine + 5-Phospho-beta-D-ribosylamine ⇌ ADP + N1-(5-Phospho-D-ribosyl)glycinamide + H+ + Phosphate  (cytosol)
   Genes: WP_015615251.1

18. Dihydoorotic acid dehydrogenase  irreversible, EC 1.3.99.11
   (S)-Dihydroorotate + O2 → Hydrogen peroxide + Orotate  (cytosol)
   Genes: WP_015615831.1 and WP_015617530.1

19. IMP dehydrogenase, EC 1.1.1.205
   H2O + IMP + NAD+ → H+ + NADH + Xanthosine 5'-phosphate  (cytosol)
   Genes: WP_015613807.1 or WP_015614571.1 or WP_015614728.1

20. GMP synthase, EC 6.3.5.2
   ATP + L-Glutamine + H2O + Xanthosine 5'-phosphate → AMP + L-Glutamate + GMP + 2 H+ + Diphosphate  (cytosol)
   Genes: WP_015614729.1 or WP_015617102.1

21. Guanylate kinase  GMPdATP, EC 2.7.4.8
   DATP + GMP ⇌ DADP + GDP  (cytosol)
   Genes: WP_015615611.1

22. Orotidine-5'-phosphate decarboxylase, EC 4.1.1.23
   H+ + Orotidine 5'-phosphate → CO2 + UMP  (cytosol)
   Genes: WP_015614871.1

23. Phosphoribosylaminoimidazolesuccinocarboxamide synthase, EC 6.3.2.6
   5-amino-1-(5-phospho-D-ribosyl)imidazole-4-carboxylate + L-Aspartate + ATP → (S)-2-[5-Amino-1-(5-phospho-D-ribosyl)imidazole-4-carboxamido]succinate + ADP + H+ + Phosphate  (cytosol)
   Genes: WP_015615246.1